Lactobacillus brevis strain BDGP6 (Tjmoutinho/Lactobacillus): Transport
Organism: Levilactobacillus brevis
105 reactions and 94 genes.
The model file names no subsystems; reactions are grouped by the subsystem or pathway that their identifiers have in BiGG, VMH, KEGG or MetaCyc, so a group may be only a fragment of its pathway.

1. hydrogenase (ubiquinone-8: 2 protons), EC 1.18.99.1
   2 H+ [cytosol] + H2 [cytosol] + Ubiquinone-8 [cytosol] -> 2 H+ [extracellular] + Ubiquinol-8 [cytosol]
   Genes: 1580_._171_._peg_._2733

2. L-methionine R-oxide transport via ABC system
   H2O [cytosol] + ATP [cytosol] + L-methionine R-oxide [extracellular] -> ADP [cytosol] + Phosphate [cytosol] + H+ [cytosol] + L-methionine R-oxide [cytosol]
   Genes: 1580_._171_._peg_._2316 and 1580_._171_._peg_._2318

3. Lead (Pb+2) ABC transporter
   H2O [cytosol] + ATP [cytosol] + Pb [cytosol] -> ADP [cytosol] + Phosphate [cytosol] + H+ [cytosol] + Pb [extracellular]
   Genes: 1580_._171_._peg_._1483 or 1580_._171_._peg_._1487

4. glycine transport in/out via proton symport, EC 2.A.3.1.-
   Glycine [extracellular] + H+ [extracellular] <-> Glycine [cytosol] + H+ [cytosol]
   Genes: 1580_._171_._peg_._718 or 1580_._171_._peg_._844

5. oligopeptide-transporting ATPase, EC 3.6.3.23, 3.A.1.5.-
   H2O [cytosol] + ATP [cytosol] + L-alanylglycine [extracellular] -> ADP [cytosol] + Phosphate [cytosol] + H+ [cytosol] + L-alanylglycine [cytosol]
   Genes: (1580_._171_._peg_._1586 or 1580_._171_._peg_._2515) or (1580_._171_._peg_._1588 or 1580_._171_._peg_._2513) or (1580_._171_._peg_._1585 or 1580_._171_._peg_._2514) or (1580_._171_._peg_._100 or 1580_._171_._peg_._1589 or 1580_._171_._peg_._1729 or 1580_._171_._peg_._1781 or 1580_._171_._peg_._1796 or 1580_._171_._peg_._1799 or 1580_._171_._peg_._1991 or 1580_._171_._peg_._2313 or 1580_._171_._peg_._2327 or 1580_._171_._peg_._2510 or 1580_._171_._peg_._2511)

6. Dipeptide transport via ABC system (ala-thr), EC 3.A.1.5.-
   H2O [cytosol] + ATP [cytosol] + ala-L-Thr-L [extracellular] -> ADP [cytosol] + Phosphate [cytosol] + H+ [cytosol] + ala-L-Thr-L [cytosol]
   Genes: (1580_._171_._peg_._1586 or 1580_._171_._peg_._2515) or (1580_._171_._peg_._1588 or 1580_._171_._peg_._2513) or (1580_._171_._peg_._1585 or 1580_._171_._peg_._2514) or (1580_._171_._peg_._100 or 1580_._171_._peg_._1589 or 1580_._171_._peg_._1729 or 1580_._171_._peg_._1781 or 1580_._171_._peg_._1796 or 1580_._171_._peg_._1799 or 1580_._171_._peg_._1991 or 1580_._171_._peg_._2313 or 1580_._171_._peg_._2327 or 1580_._171_._peg_._2510 or 1580_._171_._peg_._2511)

7. Dipeptide transport via ABC system (ala-glu), EC 3.A.1.5.-
   H2O [cytosol] + ATP [cytosol] + ala-L-glu-L [extracellular] -> ADP [cytosol] + Phosphate [cytosol] + H+ [cytosol] + ala-L-glu-L [cytosol]
   Genes: (1580_._171_._peg_._1586 or 1580_._171_._peg_._2515) or (1580_._171_._peg_._1588 or 1580_._171_._peg_._2513) or (1580_._171_._peg_._1585 or 1580_._171_._peg_._2514) or (1580_._171_._peg_._100 or 1580_._171_._peg_._1589 or 1580_._171_._peg_._1729 or 1580_._171_._peg_._1781 or 1580_._171_._peg_._1796 or 1580_._171_._peg_._1799 or 1580_._171_._peg_._1991 or 1580_._171_._peg_._2313 or 1580_._171_._peg_._2327 or 1580_._171_._peg_._2510 or 1580_._171_._peg_._2511)

8. salicin transport via PEP:Pyr PTS
   Phosphoenolpyruvate [cytosol] + Salicin [extracellular] <-> Pyruvate [cytosol] + Salicin-6P [cytosol]
   Genes: 1580_._171_._peg_._26 or 1580_._171_._peg_._2820

9. D-glucosamine transport via PEP:Pyr PTS
   Phosphoenolpyruvate [cytosol] + GLUM [extracellular] <-> Pyruvate [cytosol] + D-Glucosamine phosphate [cytosol]
   Genes: 1580_._171_._peg_._26 or 1580_._171_._peg_._2820

10. D-fructose transport via PEP:Pyr PTS
   Phosphoenolpyruvate [cytosol] + D-Fructose [extracellular] <-> Pyruvate [cytosol] + D-fructose-1-phosphate [cytosol]
   Genes: 1580_._171_._peg_._26 or 1580_._171_._peg_._2820

11. mannitol transport via PEP:Pyr PTS
   Phosphoenolpyruvate [cytosol] + D-Mannitol [extracellular] <-> Pyruvate [cytosol] + D-mannitol-1-phosphate [cytosol]
   Genes: 1580_._171_._peg_._26 or 1580_._171_._peg_._2820

12. maltose transport via PEP:Pyr PTS
   Phosphoenolpyruvate [cytosol] + Maltose [extracellular] <-> Pyruvate [cytosol] + maltose-6-phosphate [cytosol]
   Genes: 1580_._171_._peg_._26 or 1580_._171_._peg_._2820

13. sucrose transport via PEP:Pyr PTS
   Phosphoenolpyruvate [cytosol] + Sucrose [extracellular] <-> Pyruvate [cytosol] + 6-Phosphosucrose [cytosol]
   Genes: 1580_._171_._peg_._26 or 1580_._171_._peg_._2820

14. Galactitol transport via PEP:Pyr PTS
   Phosphoenolpyruvate [cytosol] + Dulcose [extracellular] <-> Pyruvate [cytosol] + Galactitol 1-phosphate [cytosol]
   Genes: 1580_._171_._peg_._26 or 1580_._171_._peg_._2820

15. N-Acetyl-D-glucosamine transport via PEP:Pyr PTS
   Phosphoenolpyruvate [cytosol] + N-Acetyl-D-glucosamine [extracellular] <-> Pyruvate [cytosol] + N-Acetyl-D-glucosamine 6-phosphate [cytosol]
   Genes: 1580_._171_._peg_._26 or 1580_._171_._peg_._2820

16. arbutin transport via PEP:Pyr PTS
   Phosphoenolpyruvate [cytosol] + Ursin [extracellular] <-> Pyruvate [cytosol] + Arbutin-6P [cytosol]
   Genes: 1580_._171_._peg_._26 or 1580_._171_._peg_._2820

17. D-sorbitol transport via PEP:Pyr PTS
   Phosphoenolpyruvate [cytosol] + Sorbitol [extracellular] <-> Pyruvate [cytosol] + Sorbitol 6-phosphate [cytosol]
   Genes: 1580_._171_._peg_._26 or 1580_._171_._peg_._2820

18. D-mannose transport via PEP:Pyr PTS
   Phosphoenolpyruvate [cytosol] + D-Mannose [extracellular] <-> Pyruvate [cytosol] + D-mannose-6-phosphate [cytosol]
   Genes: 1580_._171_._peg_._1171 or ((1580_._171_._peg_._26 or 1580_._171_._peg_._2820) and 1580_._171_._peg_._1172 and 1580_._171_._peg_._1173 and 1580_._171_._peg_._1174)

19. D-glucose transport via PEP:Pyr PTS
   D-Glucose [extracellular] + Phosphoenolpyruvate [cytosol] <-> Pyruvate [cytosol] + D-glucose-6-phosphate [cytosol]
   Genes: 1580_._171_._peg_._26 or 1580_._171_._peg_._2820

20. trehalose transport via PEP:Pyr PTS
   Phosphoenolpyruvate [cytosol] + TRHL [extracellular] <-> Pyruvate [cytosol] + Trehalose 6-phosphate [cytosol]
   Genes: 1580_._171_._peg_._26 or 1580_._171_._peg_._2820

21. Cadmium-translocating P-type ATPase, EC 3.6.3.3, 3.6.3.46, 3.A.3.-.-
   H2O [cytosol] + ATP [cytosol] + Cd2+ [cytosol] -> ADP [cytosol] + Phosphate [cytosol] + H+ [cytosol] + Cd2+ [extracellular]
   Genes: 1580_._171_._peg_._1483 or 1580_._171_._peg_._1487

22. H2Ot5
   H2O [cytosol] -> H2O [extracellular]

23. glycerol-3-phosphate transport in via proton symport
   H+ [extracellular] + Glycerol-3-phosphate [extracellular] <-> H+ [cytosol] + Glycerol-3-phosphate [cytosol]
   Genes: 1580_._171_._peg_._1682

24. oligopeptide-transporting ATPase, EC 3.6.3.23, 3.A.1.5.-
   H2O [cytosol] + ATP [cytosol] + Cys-Gly [extracellular] -> ADP [cytosol] + Phosphate [cytosol] + H+ [cytosol] + Cys-Gly [cytosol]
   Genes: (1580_._171_._peg_._1586 or 1580_._171_._peg_._2515) or (1580_._171_._peg_._1588 or 1580_._171_._peg_._2513) or (1580_._171_._peg_._1585 or 1580_._171_._peg_._2514) or (1580_._171_._peg_._100 or 1580_._171_._peg_._1589 or 1580_._171_._peg_._1729 or 1580_._171_._peg_._1781 or 1580_._171_._peg_._1796 or 1580_._171_._peg_._1799 or 1580_._171_._peg_._1991 or 1580_._171_._peg_._2313 or 1580_._171_._peg_._2327 or 1580_._171_._peg_._2510 or 1580_._171_._peg_._2511)

25. D-gluconate transport via proton symport, reversible
   H+ [extracellular] + GLCN [extracellular] <-> H+ [cytosol] + GLCN [cytosol]
   Genes: 1580_._171_._peg_._2785 or 1580_._171_._peg_._2795

26. Ammonia transport via diffusion
   NH3 [extracellular] <-> NH3 [cytosol]
   Genes: 1580_._171_._peg_._503

27. arginine/ornithine antiporter
   L-Arginine [extracellular] + Ornithine [cytosol] <-> L-Arginine [cytosol] + Ornithine [extracellular]
   Genes: 1580_._171_._peg_._2240 or 1580_._171_._peg_._2243 or 1580_._171_._peg_._2246 or 1580_._171_._peg_._2602

28. nickel transport via ABC system, EC 3.6.3.24, 7.2.2.i
   H2O [cytosol] + ATP [cytosol] + Ni2+ [extracellular] -> ADP [cytosol] + Phosphate [cytosol] + H+ [cytosol] + Ni2+ [cytosol]
   Genes: 1580_._171_._peg_._2420

29. NMN permease
   Nicotinamide ribonucleotide [extracellular] <-> Nicotinamide ribonucleotide [cytosol]
   Genes: 1580_._171_._peg_._712

30. oligopeptide-transporting ATPase, EC 3.6.3.23, 3.A.1.5.-
   H2O [cytosol] + ATP [cytosol] + Gly-Met [extracellular] -> ADP [cytosol] + Phosphate [cytosol] + H+ [cytosol] + Gly-Met [cytosol]
   Genes: (1580_._171_._peg_._1586 or 1580_._171_._peg_._2515) or (1580_._171_._peg_._1588 or 1580_._171_._peg_._2513) or (1580_._171_._peg_._1585 or 1580_._171_._peg_._2514) or (1580_._171_._peg_._100 or 1580_._171_._peg_._1589 or 1580_._171_._peg_._1729 or 1580_._171_._peg_._1781 or 1580_._171_._peg_._1796 or 1580_._171_._peg_._1799 or 1580_._171_._peg_._1991 or 1580_._171_._peg_._2313 or 1580_._171_._peg_._2327 or 1580_._171_._peg_._2510 or 1580_._171_._peg_._2511)

31. phosphate-transporting ATPase, EC 3.6.3.27, 3.A.1.7.-, 7.3.2.1
   H2O [cytosol] + ATP [cytosol] + Phosphate [extracellular] <-> ADP [cytosol] + 2 Phosphate [cytosol] + H+ [cytosol]
   Genes: (1580_._171_._peg_._1090 or 1580_._171_._peg_._1091 or 1580_._171_._peg_._2409) and (1580_._171_._peg_._1092 or 1580_._171_._peg_._2408) and (1580_._171_._peg_._1093 or 1580_._171_._peg_._2407) and (1580_._171_._peg_._1094 or 1580_._171_._peg_._2406)

32. nonpolar-amino-acid-transporting ATPase, EC 3.6.3.22
   H2O [cytosol] + ATP [cytosol] + L-Methionine [extracellular] -> ADP [cytosol] + Phosphate [cytosol] + L-Methionine [cytosol] + H+ [cytosol]
   Genes: 1580_._171_._peg_._2316 and 1580_._171_._peg_._2318

33. cytochrome oxidase bo3 (ubiquinol-8: 2.5 protons)
   0.5 O2 [cytosol] + 2.5 H+ [cytosol] + Ubiquinol-8 [cytosol] -> H2O [cytosol] + 2.5 H+ [extracellular] + Ubiquinone-8 [cytosol]
   Genes: 1580_._171_._peg_._2733 and 1580_._171_._peg_._2734

34. Choline ABC transport
   H2O [cytosol] + ATP [cytosol] + Choline sulfate [extracellular] -> ADP [cytosol] + Phosphate [cytosol] + H+ [cytosol] + Choline sulfate [cytosol]
   Genes: 1580_._171_._peg_._1461

35. zinc transport via ABC system, EC 3.A.1.15.-, 7.2.2.s
   H2O [cytosol] + ATP [cytosol] + Zn2+ [extracellular] -> ADP [cytosol] + Phosphate [cytosol] + Zn2+ [cytosol] + H+ [cytosol]
   Genes: 1580_._171_._peg_._1261

36. choline transport via ABC system
   H2O [cytosol] + ATP [cytosol] + Choline [extracellular] -> ADP [cytosol] + Phosphate [cytosol] + H+ [cytosol] + Choline [cytosol]
   Genes: 1580_._171_._peg_._1461

37. oligopeptide-transporting ATPase, EC 3.6.3.23, 3.A.1.5.-
   H2O [cytosol] + ATP [cytosol] + ala-L-asp-L [extracellular] -> ADP [cytosol] + Phosphate [cytosol] + H+ [cytosol] + ala-L-asp-L [cytosol]
   Genes: (1580_._171_._peg_._1586 or 1580_._171_._peg_._2515) or (1580_._171_._peg_._1588 or 1580_._171_._peg_._2513) or (1580_._171_._peg_._1585 or 1580_._171_._peg_._2514) or (1580_._171_._peg_._100 or 1580_._171_._peg_._1589 or 1580_._171_._peg_._1729 or 1580_._171_._peg_._1781 or 1580_._171_._peg_._1796 or 1580_._171_._peg_._1799 or 1580_._171_._peg_._1991 or 1580_._171_._peg_._2313 or 1580_._171_._peg_._2327 or 1580_._171_._peg_._2510 or 1580_._171_._peg_._2511)

38. 2-dehydro-3-deoxy-D-gluconate transport via proton symport, reversible
   H+ [extracellular] + 2-keto-3-deoxygluconate [extracellular] <-> H+ [cytosol] + 2-keto-3-deoxygluconate [cytosol]
   Genes: 1580_._171_._peg_._1423

39. Gly-Phe ABC transporters, EC 3.A.1.5.-
   H2O [cytosol] + ATP [cytosol] + Gly-Phe [extracellular] -> ADP [cytosol] + Phosphate [cytosol] + H+ [cytosol] + Gly-Phe [cytosol]
   Genes: (1580_._171_._peg_._1586 or 1580_._171_._peg_._2515) or (1580_._171_._peg_._1588 or 1580_._171_._peg_._2513) or (1580_._171_._peg_._1585 or 1580_._171_._peg_._2514) or (1580_._171_._peg_._100 or 1580_._171_._peg_._1589 or 1580_._171_._peg_._1729 or 1580_._171_._peg_._1781 or 1580_._171_._peg_._1796 or 1580_._171_._peg_._1799 or 1580_._171_._peg_._1991 or 1580_._171_._peg_._2313 or 1580_._171_._peg_._2327 or 1580_._171_._peg_._2510 or 1580_._171_._peg_._2511)

40. D-serine transport via proton symport, EC 2.A.3.1.-
   H+ [extracellular] + D-Serine [extracellular] <-> H+ [cytosol] + D-Serine [cytosol]
   Genes: 1580_._171_._peg_._718 or 1580_._171_._peg_._844

41. 4-aminobutyrate/glutamate antiport
   L-Glutamate [extracellular] + GABA [cytosol] <-> L-Glutamate [cytosol] + GABA [extracellular]
   Genes: 1580_._171_._peg_._1709

42. GLUt2
   L-Glutamate [extracellular] + H+ [extracellular] <-> L-Glutamate [cytosol] + H+ [cytosol]
   Genes: 1580_._171_._peg_._1705

43. SERt2, EC 2.A.42.-.-
   L-Serine [extracellular] + H+ [extracellular] <-> L-Serine [cytosol] + H+ [cytosol]
   Genes: 1580_._171_._peg_._718 or 1580_._171_._peg_._844

44. D-xylose transport in via proton symport
   H+ [extracellular] + Xylose [extracellular] <-> H+ [cytosol] + Xylose [cytosol]
   Genes: (1580_._171_._peg_._1276 or 1580_._171_._peg_._1470 or 1580_._171_._peg_._1788 or 1580_._171_._peg_._1845 or 1580_._171_._peg_._1997) or (1580_._171_._peg_._1576 or 1580_._171_._peg_._1952 or 1580_._171_._peg_._1962)

45. D-methionine transport via ABC system, EC 7.4.2.j
   H2O [cytosol] + ATP [cytosol] + D-Methionine [extracellular] -> ADP [cytosol] + Phosphate [cytosol] + H+ [cytosol] + D-Methionine [cytosol]
   Genes: 1580_._171_._peg_._2316 and 1580_._171_._peg_._2318

46. Aspartate-H+ symport
   L-Aspartate [extracellular] + H+ [extracellular] <-> L-Aspartate [cytosol] + H+ [cytosol]
   Genes: 1580_._171_._peg_._1705

47. Butyro-betaine ABC transport
   H2O [cytosol] + ATP [cytosol] + Butyro-betaine [extracellular] -> ADP [cytosol] + Phosphate [cytosol] + H+ [cytosol] + Butyro-betaine [cytosol]
   Genes: (1580_._171_._peg_._1497 or 1580_._171_._peg_._1498) and (1580_._171_._peg_._1497 or 1580_._171_._peg_._1498) and 1580_._171_._peg_._1499

48. Gly-Cys ABC transporters, EC 3.A.1.5.-
   H2O [cytosol] + ATP [cytosol] + Gly-Cys [extracellular] -> ADP [cytosol] + Phosphate [cytosol] + H+ [cytosol] + Gly-Cys [cytosol]
   Genes: (1580_._171_._peg_._1586 or 1580_._171_._peg_._2515) or (1580_._171_._peg_._1588 or 1580_._171_._peg_._2513) or (1580_._171_._peg_._1585 or 1580_._171_._peg_._2514) or (1580_._171_._peg_._100 or 1580_._171_._peg_._1589 or 1580_._171_._peg_._1729 or 1580_._171_._peg_._1781 or 1580_._171_._peg_._1796 or 1580_._171_._peg_._1799 or 1580_._171_._peg_._1991 or 1580_._171_._peg_._2313 or 1580_._171_._peg_._2327 or 1580_._171_._peg_._2510 or 1580_._171_._peg_._2511)

49. Xanthine ion-coupled transport, EC 2.A.40.-.-
   H+ [extracellular] + XAN [extracellular] <-> H+ [cytosol] + XAN [cytosol]
   Genes: 1580_._171_._peg_._2436 or 1580_._171_._peg_._710

50. oligopeptide-transporting ATPase, EC 3.6.3.23, 3.A.1.5.-
   H2O [cytosol] + ATP [cytosol] + Gly-Gln [extracellular] -> ADP [cytosol] + Phosphate [cytosol] + H+ [cytosol] + Gly-Gln [cytosol]
   Genes: (1580_._171_._peg_._1586 or 1580_._171_._peg_._2515) or (1580_._171_._peg_._1588 or 1580_._171_._peg_._2513) or (1580_._171_._peg_._1585 or 1580_._171_._peg_._2514) or (1580_._171_._peg_._100 or 1580_._171_._peg_._1589 or 1580_._171_._peg_._1729 or 1580_._171_._peg_._1781 or 1580_._171_._peg_._1796 or 1580_._171_._peg_._1799 or 1580_._171_._peg_._1991 or 1580_._171_._peg_._2313 or 1580_._171_._peg_._2327 or 1580_._171_._peg_._2510 or 1580_._171_._peg_._2511)

51. allantoin transport in via proton symport
   H+ [extracellular] + Allantoin [extracellular] <-> H+ [cytosol] + Allantoin [cytosol]
   Genes: 1580_._171_._peg_._1323 or 1580_._171_._peg_._1920

52. riboflavin transport in via proton symport
   H+ [extracellular] + Riboflavin [extracellular] <-> H+ [cytosol] + Riboflavin [cytosol]
   Genes: 1580_._171_._peg_._406

53. D-alanine transport via proton symport, EC 2.A.3.1.-
   H+ [extracellular] + D-Alanine [extracellular] <-> H+ [cytosol] + D-Alanine [cytosol]
   Genes: (1580_._171_._peg_._718 or 1580_._171_._peg_._844) or (1580_._171_._peg_._718 or 1580_._171_._peg_._844)

54. D-galactose transport in via proton symport
   H+ [extracellular] + Galactose [extracellular] <-> H+ [cytosol] + Galactose [cytosol]
   Genes: 1580_._171_._peg_._2782 or 1580_._171_._peg_._426

55. cytosine transport in via proton symport
   H+ [extracellular] + Cytosine [extracellular] <-> H+ [cytosol] + Cytosine [cytosol]
   Genes: 1580_._171_._peg_._1323 or 1580_._171_._peg_._1920

56. Thiamine transporter
   H+ [extracellular] + Thiamin [extracellular] <-> H+ [cytosol] + Thiamin [cytosol]
   Genes: 1580_._171_._peg_._1323 or 1580_._171_._peg_._1920

57. L-lysine reversible transport via proton symport
   L-Lysine [extracellular] + H+ [extracellular] <-> L-Lysine [cytosol] + H+ [cytosol]
   Genes: 1580_._171_._peg_._2653

58. Glycine betaine transport via ABC system, EC 3.A.1.12.-
   H2O [cytosol] + ATP [cytosol] + BET [extracellular] -> ADP [cytosol] + Phosphate [cytosol] + H+ [cytosol] + BET [cytosol]
   Genes: ((1580_._171_._peg_._1497 or 1580_._171_._peg_._1498) and (1580_._171_._peg_._1497 or 1580_._171_._peg_._1498) and 1580_._171_._peg_._1499) or 1580_._171_._peg_._1499

59. Gly-Try ABC transporters, EC 3.A.1.5.-
   H2O [cytosol] + ATP [cytosol] + Gly-Tyr [extracellular] -> ADP [cytosol] + Phosphate [cytosol] + H+ [cytosol] + Gly-Tyr [cytosol]
   Genes: (1580_._171_._peg_._1586 or 1580_._171_._peg_._2515) or (1580_._171_._peg_._1588 or 1580_._171_._peg_._2513) or (1580_._171_._peg_._1585 or 1580_._171_._peg_._2514) or (1580_._171_._peg_._100 or 1580_._171_._peg_._1589 or 1580_._171_._peg_._1729 or 1580_._171_._peg_._1781 or 1580_._171_._peg_._1796 or 1580_._171_._peg_._1799 or 1580_._171_._peg_._1991 or 1580_._171_._peg_._2313 or 1580_._171_._peg_._2327 or 1580_._171_._peg_._2510 or 1580_._171_._peg_._2511)

60. ATP phosphohydrolase (ferric-ion-transporting), EC 3.6.3.30, 7.2.2.e
   H2O [cytosol] + ATP [cytosol] + fe3 [extracellular] -> ADP [cytosol] + Phosphate [cytosol] + H+ [cytosol] + fe3 [cytosol]

61. Proton sodium antiport
   H+ [cytosol] + Na+ [extracellular] <-> H+ [extracellular] + Na+ [cytosol]
   Genes: (1580_._171_._peg_._1304 or 1580_._171_._peg_._1397) or (1580_._171_._peg_._1047 or 1580_._171_._peg_._2235 or 1580_._171_._peg_._2517 or 1580_._171_._peg_._536) or (1580_._171_._peg_._1047 or 1580_._171_._peg_._2235 or 1580_._171_._peg_._2517 or 1580_._171_._peg_._536)

62. manganese transport in via proton symport, EC 2.A.55.-.-
   Mn2+ [extracellular] + H+ [extracellular] -> Mn2+ [cytosol] + H+ [cytosol]
   Genes: 1580_._171_._peg_._1316 or 1580_._171_._peg_._1317 or 1580_._171_._peg_._1418 or 1580_._171_._peg_._1539

63. cobalt transport in/out via permease (no H+)
   Co2+ [cytosol] <-> Co2+ [extracellular]
   Genes: 1580_._171_._peg_._1442

64. arsenobetaine transport in via ABC system
   H2O [cytosol] + ATP [cytosol] + ARSENOBETAINE [extracellular] -> ADP [cytosol] + Phosphate [cytosol] + H+ [cytosol] + ARSENOBETAINE [cytosol]
   Genes: (1580_._171_._peg_._1497 or 1580_._171_._peg_._1498) and (1580_._171_._peg_._1497 or 1580_._171_._peg_._1498) and 1580_._171_._peg_._1499

65. L-methionine S-oxide transport via ABC system
   H2O [cytosol] + ATP [cytosol] + L-Methionine S-oxide [extracellular] -> ADP [cytosol] + Phosphate [cytosol] + H+ [cytosol] + L-Methionine S-oxide [cytosol]
   Genes: 1580_._171_._peg_._2316 and 1580_._171_._peg_._2318

66. Mercury (Hg+2) ABC transporter
   H2O [cytosol] + ATP [cytosol] + Hg2+ [cytosol] -> ADP [cytosol] + Phosphate [cytosol] + H+ [cytosol] + Hg2+ [extracellular]
   Genes: 1580_._171_._peg_._1483 or 1580_._171_._peg_._1487

67. oligopeptide-transporting ATPase, EC 3.6.3.23, 3.A.1.5.-
   H2O [cytosol] + ATP [cytosol] + Ala-Leu [extracellular] -> ADP [cytosol] + Phosphate [cytosol] + H+ [cytosol] + Ala-Leu [cytosol]
   Genes: (1580_._171_._peg_._1586 or 1580_._171_._peg_._2515) or (1580_._171_._peg_._1588 or 1580_._171_._peg_._2513) or (1580_._171_._peg_._1585 or 1580_._171_._peg_._2514) or (1580_._171_._peg_._100 or 1580_._171_._peg_._1589 or 1580_._171_._peg_._1729 or 1580_._171_._peg_._1781 or 1580_._171_._peg_._1796 or 1580_._171_._peg_._1799 or 1580_._171_._peg_._1991 or 1580_._171_._peg_._2313 or 1580_._171_._peg_._2327 or 1580_._171_._peg_._2510 or 1580_._171_._peg_._2511)

68. oligopeptide-transporting ATPase, EC 3.6.3.23
   H2O [cytosol] + ATP [cytosol] + gly-asp-L [extracellular] -> ADP [cytosol] + Phosphate [cytosol] + H+ [cytosol] + gly-asp-L [cytosol]
   Genes: (1580_._171_._peg_._1586 or 1580_._171_._peg_._2515) or (1580_._171_._peg_._1588 or 1580_._171_._peg_._2513) or (1580_._171_._peg_._1585 or 1580_._171_._peg_._2514) or (1580_._171_._peg_._100 or 1580_._171_._peg_._1589 or 1580_._171_._peg_._1729 or 1580_._171_._peg_._1781 or 1580_._171_._peg_._1796 or 1580_._171_._peg_._1799 or 1580_._171_._peg_._1991 or 1580_._171_._peg_._2313 or 1580_._171_._peg_._2327 or 1580_._171_._peg_._2510 or 1580_._171_._peg_._2511)

69. cytochrome oxidase bd (menaquinol-8: 2 protons)
   0.5 O2 [cytosol] + 2 H+ [cytosol] + Menaquinol 8 [cytosol] -> H2O [cytosol] + 2 H+ [extracellular] + Menaquinone 8 [cytosol]
   Genes: 1580_._171_._peg_._2733 or 1580_._171_._peg_._2734

70. Hypoxanthine ion-coupled transport
   H+ [extracellular] + HYXN [extracellular] <-> H+ [cytosol] + HYXN [cytosol]
   Genes: 1580_._171_._peg_._1862

71. Crotono-betaine ABC transport
   H2O [cytosol] + ATP [cytosol] + crotonobetaine [extracellular] -> ADP [cytosol] + Phosphate [cytosol] + H+ [cytosol] + crotonobetaine [cytosol]
   Genes: (1580_._171_._peg_._1497 or 1580_._171_._peg_._1498) and (1580_._171_._peg_._1497 or 1580_._171_._peg_._1498) and 1580_._171_._peg_._1499

72. Dipeptide transport via ABC system (gly-pro-L), EC 3.A.1.5.-
   H2O [cytosol] + ATP [cytosol] + gly-pro-L [extracellular] -> ADP [cytosol] + Phosphate [cytosol] + H+ [cytosol] + gly-pro-L [cytosol]
   Genes: (1580_._171_._peg_._1586 or 1580_._171_._peg_._2515) or (1580_._171_._peg_._1588 or 1580_._171_._peg_._2513) or (1580_._171_._peg_._1585 or 1580_._171_._peg_._2514) or (1580_._171_._peg_._100 or 1580_._171_._peg_._1589 or 1580_._171_._peg_._1729 or 1580_._171_._peg_._1781 or 1580_._171_._peg_._1796 or 1580_._171_._peg_._1799 or 1580_._171_._peg_._1991 or 1580_._171_._peg_._2313 or 1580_._171_._peg_._2327 or 1580_._171_._peg_._2510 or 1580_._171_._peg_._2511)

73. Gly-Leu ABC transporters, EC 3.A.1.5.-
   H2O [cytosol] + ATP [cytosol] + Gly-Leu [extracellular] -> ADP [cytosol] + Phosphate [cytosol] + H+ [cytosol] + Gly-Leu [cytosol]
   Genes: (1580_._171_._peg_._1586 or 1580_._171_._peg_._2515) or (1580_._171_._peg_._1588 or 1580_._171_._peg_._2513) or (1580_._171_._peg_._1585 or 1580_._171_._peg_._2514) or (1580_._171_._peg_._100 or 1580_._171_._peg_._1589 or 1580_._171_._peg_._1729 or 1580_._171_._peg_._1781 or 1580_._171_._peg_._1796 or 1580_._171_._peg_._1799 or 1580_._171_._peg_._1991 or 1580_._171_._peg_._2313 or 1580_._171_._peg_._2327 or 1580_._171_._peg_._2510 or 1580_._171_._peg_._2511)

74. O2 transport via diffusion
   O2 [extracellular] <-> O2 [cytosol]

75. Dipeptide transport via ABC system (gly-glu)
   H2O [cytosol] + ATP [cytosol] + gly-glu-L [extracellular] -> ADP [cytosol] + Phosphate [cytosol] + H+ [cytosol] + gly-glu-L [cytosol]
   Genes: (1580_._171_._peg_._1586 or 1580_._171_._peg_._2515) or (1580_._171_._peg_._1588 or 1580_._171_._peg_._2513) or (1580_._171_._peg_._1585 or 1580_._171_._peg_._2514) or (1580_._171_._peg_._100 or 1580_._171_._peg_._1589 or 1580_._171_._peg_._1729 or 1580_._171_._peg_._1781 or 1580_._171_._peg_._1796 or 1580_._171_._peg_._1799 or 1580_._171_._peg_._1991 or 1580_._171_._peg_._2313 or 1580_._171_._peg_._2327 or 1580_._171_._peg_._2510 or 1580_._171_._peg_._2511)

76. oligopeptide-transporting ATPase, EC 3.6.3.23, 3.A.1.5.-
   H2O [cytosol] + ATP [cytosol] + Ala-Gln [extracellular] -> ADP [cytosol] + Phosphate [cytosol] + H+ [cytosol] + Ala-Gln [cytosol]
   Genes: (1580_._171_._peg_._1586 or 1580_._171_._peg_._2515) or (1580_._171_._peg_._1588 or 1580_._171_._peg_._2513) or (1580_._171_._peg_._1585 or 1580_._171_._peg_._2514) or (1580_._171_._peg_._100 or 1580_._171_._peg_._1589 or 1580_._171_._peg_._1729 or 1580_._171_._peg_._1781 or 1580_._171_._peg_._1796 or 1580_._171_._peg_._1799 or 1580_._171_._peg_._1991 or 1580_._171_._peg_._2313 or 1580_._171_._peg_._2327 or 1580_._171_._peg_._2510 or 1580_._171_._peg_._2511)

77. Uracil permease, EC 2.A.40.-.-
   H+ [extracellular] + Uracil [extracellular] <-> H+ [cytosol] + Uracil [cytosol]
   Genes: (1580_._171_._peg_._1323 or 1580_._171_._peg_._1920) or (1580_._171_._peg_._2636 or 1580_._171_._peg_._2637)

78. ATP phosphohydrolase (polar-amino-acid-importing), EC 3.6.3.21, 7.4.2.1
   H2O [cytosol] + ATP [cytosol] + L-Glutamine [extracellular] -> ADP [cytosol] + Phosphate [cytosol] + L-Glutamine [cytosol] + H+ [cytosol]
   Genes: 1580_._171_._peg_._1058 or 1580_._171_._peg_._2505

79. Dipeptide transport via ABC system (met-ala), EC 3.A.1.5.-
   H2O [cytosol] + ATP [cytosol] + met-L-ala-L [extracellular] -> ADP [cytosol] + Phosphate [cytosol] + H+ [cytosol] + met-L-ala-L [cytosol]
   Genes: (1580_._171_._peg_._1586 or 1580_._171_._peg_._2515) or (1580_._171_._peg_._1588 or 1580_._171_._peg_._2513) or (1580_._171_._peg_._1585 or 1580_._171_._peg_._2514) or (1580_._171_._peg_._100 or 1580_._171_._peg_._1589 or 1580_._171_._peg_._1729 or 1580_._171_._peg_._1781 or 1580_._171_._peg_._1796 or 1580_._171_._peg_._1799 or 1580_._171_._peg_._1991 or 1580_._171_._peg_._2313 or 1580_._171_._peg_._2327 or 1580_._171_._peg_._2510 or 1580_._171_._peg_._2511)

80. Dipeptide transport via ABC system (gly-asn), EC 3.A.1.5.-
   H2O [cytosol] + ATP [cytosol] + gly-asn-L [extracellular] -> ADP [cytosol] + Phosphate [cytosol] + H+ [cytosol] + gly-asn-L [cytosol]
   Genes: (1580_._171_._peg_._1586 or 1580_._171_._peg_._2515) or (1580_._171_._peg_._1588 or 1580_._171_._peg_._2513) or (1580_._171_._peg_._1585 or 1580_._171_._peg_._2514) or (1580_._171_._peg_._100 or 1580_._171_._peg_._1589 or 1580_._171_._peg_._1729 or 1580_._171_._peg_._1781 or 1580_._171_._peg_._1796 or 1580_._171_._peg_._1799 or 1580_._171_._peg_._1991 or 1580_._171_._peg_._2313 or 1580_._171_._peg_._2327 or 1580_._171_._peg_._2510 or 1580_._171_._peg_._2511)

81. Potassium uptake, EC 1.A.1.-.-
   K+ [extracellular] <-> K+ [cytosol]
   Genes: 1580_._171_._peg_._862

82. Lactose transport via proton symport
   H+ [extracellular] + LACT [extracellular] <-> H+ [cytosol] + LACT [cytosol]
   Genes: 1580_._171_._peg_._2608

83. oligopeptide-transporting ATPase, EC 3.6.3.23, 3.A.1.5.-
   H2O [cytosol] + ATP [cytosol] + Ala-His [extracellular] -> ADP [cytosol] + Phosphate [cytosol] + H+ [cytosol] + Ala-His [cytosol]
   Genes: (1580_._171_._peg_._1586 or 1580_._171_._peg_._2515) or (1580_._171_._peg_._1588 or 1580_._171_._peg_._2513) or (1580_._171_._peg_._1585 or 1580_._171_._peg_._2514) or (1580_._171_._peg_._100 or 1580_._171_._peg_._1589 or 1580_._171_._peg_._1729 or 1580_._171_._peg_._1781 or 1580_._171_._peg_._1796 or 1580_._171_._peg_._1799 or 1580_._171_._peg_._1991 or 1580_._171_._peg_._2313 or 1580_._171_._peg_._2327 or 1580_._171_._peg_._2510 or 1580_._171_._peg_._2511)

84. thiamine transport via ABC system, EC 7.6.2.p
   H2O [cytosol] + ATP [cytosol] + Thiamin [extracellular] -> ADP [cytosol] + Phosphate [cytosol] + H+ [cytosol] + Thiamin [cytosol]
   Genes: 1580_._171_._peg_._2445 and 1580_._171_._peg_._2446

85. CO2 transporter via diffusion
   CO2 [extracellular] <-> CO2 [cytosol]

86. Transport of putrescine, extracellular
   H+ [extracellular] + Putrescine [extracellular] -> H+ [cytosol] + Putrescine [cytosol]

87. NADH dehydrogenase (demethylmenaquinone-8 & 2.8 protons), EC 1.6.5.3
   NAD [cytosol] + 2.8 H+ [extracellular] + 2-Demethylmenaquinol 8 [cytosol] -> NADH [cytosol] + 3.8 H+ [cytosol] + 2-Demethylmenaquinone 8 [cytosol]

88. L-tryptophan transport in via proton symport, EC 2.A.3.1.-
   L-Tryptophan [extracellular] + H+ [extracellular] -> L-Tryptophan [cytosol] + H+ [cytosol]

89. L-valine transport in via proton symport
   H+ [extracellular] + L-Valine [extracellular] -> H+ [cytosol] + L-Valine [cytosol]

90. Menaquinone transport
   Menaquinone 7 [extracellular] -> Menaquinone 7 [cytosol]

91. Heme transport via ABC system
   H2O [cytosol] + ATP [cytosol] + Heme [extracellular] -> ADP [cytosol] + Phosphate [cytosol] + Heme [cytosol] + H+ [cytosol]

92. calcium transport in/out via proton antiporter, EC 2.A.19.-.-
   Ca2+ [extracellular] + H+ [cytosol] -> Ca2+ [cytosol] + H+ [extracellular]

93. Octadecanoate transport via proton symport
   H+ [extracellular] + ocdca [extracellular] -> H+ [cytosol] + ocdca [cytosol]

94. Pantothenate sodium symporter
   PAN [extracellular] + Na+ [extracellular] -> PAN [cytosol] + Na+ [cytosol]

95. chlorideion transport out via diffusion
   Cl- [extracellular] -> Cl- [cytosol]

96. M-diaminopimelic acid ABC transport, EC 7.4.2.-
   H2O [cytosol] + ATP [cytosol] + meso-2,6-Diaminopimelate [extracellular] -> ADP [cytosol] + Phosphate [cytosol] + H+ [cytosol] + meso-2,6-Diaminopimelate [cytosol]

97. ARGt2
   L-Arginine [extracellular] + H+ [extracellular] -> L-Arginine [cytosol] + H+ [cytosol]

98. Hexadecanoate transport via proton symport
   H+ [extracellular] + Palmitate [extracellular] -> H+ [cytosol] + Palmitate [cytosol]

99. Branched chain amino acid:H+ symporter (Isoleucine)
   H+ [extracellular] + L-Isoleucine [extracellular] -> H+ [cytosol] + L-Isoleucine [cytosol]

100. spermidine transport via ABC system, EC 3.6.3.31
   H2O [cytosol] + ATP [cytosol] + Spermidine [extracellular] -> ADP [cytosol] + Phosphate [cytosol] + H+ [cytosol] + Spermidine [cytosol]

101. folate transport via proton simport
   H+ [extracellular] + Folate [extracellular] -> H+ [cytosol] + Folate [cytosol]

102. Copper transport via ABC system
   H2O [cytosol] + ATP [cytosol] + Cu2+ [extracellular] -> ADP [cytosol] + Phosphate [cytosol] + Cu2+ [cytosol] + H+ [cytosol]
   Genes: 1580_._171_._peg_._1483 or 1580_._171_._peg_._1487

103. Copper-transporting ATPase, EC 3.6.3.-, 3.6.3.4, 3.A.3.-.-
   H2O [cytosol] + ATP [cytosol] + Cu2+ [cytosol] -> ADP [cytosol] + Phosphate [cytosol] + Cu2+ [extracellular] + H+ [cytosol]
   Genes: 1580_._171_._peg_._1483 or 1580_._171_._peg_._1487

104. Mg2+-importing ATPase, EC 3.6.3.2, 7.2.2.m
   H2O [cytosol] + ATP [cytosol] + Mg [extracellular] -> ADP [cytosol] + Phosphate [cytosol] + H+ [cytosol] + Mg [cytosol]

105. magnesium transport in/out via permease (no H+), EC 1.A.35.-.-
   Mg [cytosol] <-> Mg [extracellular]
   Genes: 1580_._171_._peg_._1442

Genes: 1580_._171_._peg_._2733, 1580_._171_._peg_._2316, 1580_._171_._peg_._2318, 1580_._171_._peg_._1483, 1580_._171_._peg_._1487, 1580_._171_._peg_._718, 1580_._171_._peg_._844, 1580_._171_._peg_._1586, 1580_._171_._peg_._2515, 1580_._171_._peg_._1588, 1580_._171_._peg_._2513, 1580_._171_._peg_._1585, 1580_._171_._peg_._2514, 1580_._171_._peg_._100, 1580_._171_._peg_._1589, 1580_._171_._peg_._1729, 1580_._171_._peg_._1781, 1580_._171_._peg_._1796, 1580_._171_._peg_._1799, 1580_._171_._peg_._1991, 1580_._171_._peg_._2313, 1580_._171_._peg_._2327, 1580_._171_._peg_._2510, 1580_._171_._peg_._2511, 1580_._171_._peg_._26, 1580_._171_._peg_._2820, 1580_._171_._peg_._1682, 1580_._171_._peg_._2785, 1580_._171_._peg_._2795, 1580_._171_._peg_._503, 1580_._171_._peg_._2240, 1580_._171_._peg_._2243, 1580_._171_._peg_._2246, 1580_._171_._peg_._2602, 1580_._171_._peg_._2420, 1580_._171_._peg_._712, 1580_._171_._peg_._1090, 1580_._171_._peg_._1091, 1580_._171_._peg_._2409, 1580_._171_._peg_._1092, 1580_._171_._peg_._2408, 1580_._171_._peg_._1093, 1580_._171_._peg_._2407, 1580_._171_._peg_._1094, 1580_._171_._peg_._2406, 1580_._171_._peg_._2734, 1580_._171_._peg_._1461, 1580_._171_._peg_._1261, 1580_._171_._peg_._1423, 1580_._171_._peg_._1709, 1580_._171_._peg_._1276, 1580_._171_._peg_._1470, 1580_._171_._peg_._1788, 1580_._171_._peg_._1845, 1580_._171_._peg_._1997, 1580_._171_._peg_._1576, 1580_._171_._peg_._1952, 1580_._171_._peg_._1962, 1580_._171_._peg_._1705, 1580_._171_._peg_._1497, 1580_._171_._peg_._1498, 1580_._171_._peg_._1499, 1580_._171_._peg_._2436, 1580_._171_._peg_._710, 1580_._171_._peg_._1323, 1580_._171_._peg_._1920, 1580_._171_._peg_._406, 1580_._171_._peg_._2782, 1580_._171_._peg_._426, 1580_._171_._peg_._1171, 1580_._171_._peg_._1172, 1580_._171_._peg_._1173, 1580_._171_._peg_._1174, 1580_._171_._peg_._2653, 1580_._171_._peg_._1304, 1580_._171_._peg_._1397, 1580_._171_._peg_._1047, 1580_._171_._peg_._2235, 1580_._171_._peg_._2517, 1580_._171_._peg_._536, 1580_._171_._peg_._1316, 1580_._171_._peg_._1317, 1580_._171_._peg_._1418, 1580_._171_._peg_._1539, 1580_._171_._peg_._1442, 1580_._171_._peg_._1862, 1580_._171_._peg_._2636, 1580_._171_._peg_._2637, 1580_._171_._peg_._1058, 1580_._171_._peg_._2505, 1580_._171_._peg_._862, 1580_._171_._peg_._2608, 1580_._171_._peg_._2445, 1580_._171_._peg_._2446